Mergem of iABA974 (mergem v1.1.0) (AzizBenA/iABA974_SoF1_GEM): genome-scale metabolic model of an organism or community that the file does not name
File 250717_pam_iABA974.sbml in the GitHub repository AzizBenA/iABA974_SoF1_GEM.

The model has 5372 reactions, 1614 metabolites and 972 genes. Metabolites by compartment: cytosol 1096, periplasm 273, extracellular space 245.
The model file names no subsystems; reactions are grouped by the subsystem or pathway that their identifiers have in BiGG, VMH, KEGG or MetaCyc, so a group may be only a fragment of its pathway.

Subsystems (reactions, genes):
- Reactions with no subsystem: 3001, 13
- Transport, Inner Membrane: 228, 134
- Transport, Outer Membrane: 133, 12
- Alternate Carbon Metabolism: 123, 101
- Transport: 113, 88
- Cofactor and Prosthetic Group Biosynthesis: 113, 87
- Fatty Acid Metabolism: 107, 8
- Transport, Outer Membrane Porin: 105, 6
- Glycerophospholipid metabolism: 93, 14
- PHAs Metabolism: 86, 4
- Nucleotide Salvage Pathway: 82, 53
- Inorganic Ion Transport and Metabolism: 58, 61
- Transport, extracellular: 52, 10
- Membrane Lipid Metabolism: 49, 33
- Cell Envelope Biosynthesis: 48, 37
- Arginine and proline metabolism: 37, 35
- Murein Recycling: 30, 25
- Oxidative Phosphorylation: 30, 40
- Transport, ABC system: 27, 27
- Purine and Pyrimidine Biosynthesis: 24, 27
- Valine, leucine, and isoleucine metabolism: 23, 28
- Tyrosine, Tryptophan, and Phenylalanine Metabolism: 23, 28
- Exchange and demand reactions: 22, 0
- Glycolysis / Gluconeogenesis: 22, 31
- Alternate Carbon and Nitrogen source, Amines and Polyamines Metabolism: 21, 17
- Nitrogen metabolism: 19, 21
- Cysteine Metabolism: 17, 30
- Transport, solvent extrusion: 17, 12
- Threonine and Lysine Metabolism: 17, 19
- Exchange/demand reaction: 16, 0
- Citric Acid Cycle: 15, 18
- Murein Biosynthesis: 15, 11
- Alternate Carbon and Nitrogen source, Dipeptide Metabolism: 14, 2
- Methionine Metabolism: 14, 15
- Pentose phosphate pathway: 14, 13
- Butanoate metabolism: 13, 15
- Pyruvate metabolism: 13, 22
- Glycine and Serine Metabolism: 12, 16
- ATP-driven transport: 12, 16
- Folate Metabolism: 12, 18
- 4 hydroxyphenylacetate catabolism: 11, 6
- Aromatic Compounds Degradation, B Ketoadipate pathway: 11, 10
- Lipids: 11, 8
- Histidine metabolism: 11, 9
- Lipopolysaccharide Biosynthesis / Recycling: 11, 7
- Transport, Mitochondrial: 10, 0
- Alternate Carbon and Nitrogen source, D Amino acids Metabolism: 10, 1
- Lysine metabolism: 10, 10
- Carbohydrates and related molecules: 9, 4
- Xenobiotic tolerance: 9, 6
- Valine, leucine and isoleucine degradation: 9, 15
- Amino Acid Metabolism: 8, 5
- Nucleotide Metabolism: 8, 5
- Amino acids and related molecules: 8, 5
- Transport, Peroxisomal: 7, 0
- Alternate Carbon, Levulinate Metabolism: 7, 2
- Fructose and mannose metabolism: 7, 4
- Fatty Acid Degradation: 7, 7
- Glyoxylate and dicarboxylate metabolism: 7, 12
- Anaplerotic Reactions: 7, 7
- Transport, Lysosomal: 6, 0
- Intracellular demand: 6, 0
- Central Metabolism: 6, 7
- Aromatic Compounds Degradation, Nicotinic acid pathway: 6, 3
- Methylglyoxal Metabolism: 6, 8
- Propanoate metabolism: 6, 7
- Alanine and Aspartate Metabolism: 6, 11
- Aromatic Compound degradation: 6, 5
- Iron uptake and metabolism: 6, 6
- Starch and sucrose metabolism: 6, 2
- Cofactor and Prosthetic Group Metabolism: 6, 8
- Glutamate metabolism: 6, 11
- Metabolite Repair: 6, 1
- Transport, chloroplast: 5, 0
- Nucleotides and nucleic acids: 5, 4
- Carbohydrate Metabolism: 5, 2
- Lysine biosynthesis: 5, 3
- Nucleotides: 5, 3
- Heavy Metal Tolerance: 5, 2
- Fatty acid activation: 5, 3
- Tyrosine metabolism: 5, 4
- Transport, mitochondria: 4, 0
- Intracellular source/sink: 4, 0
- Lipid Metabolism: 4, 2
- Selenoamino acid metabolism: 4, 3
- Purine metabolism: 4, 3
- Glycine, serine and threonine metabolism: 4, 7
- Redox Metabolism: 4, 6
- Sulfur metabolism: 4, 6
- Phenylalanine, tyrosine and tryptophan biosynthesis: 4, 3
- Secondary transporters: 4, 1
- Glyoxylate Metabolism: 4, 5
- Alternate Carbon, Ascorbate and Aldarate Metabolism: 4, 0
- Phenylalanine metabolism: 4, 2
- Transport, Endoplasmic Reticular: 3, 0
- Alternate Carbon and Nitrogen source, Hydroxy proline metabolism: 3, 0
- Amino acid metabolism: Valine, Leucine and Isoleucine biosynthesis: 3, 4
- Vitamins and Cofactor Biosynthesis: 3, 2
- TCA cycle: 3, 4
- Stickland Reaction: 3, 2
- Tryptophan metabolism: 3, 6
- Lysine degradation: 3, 2
- Other Amino Acid Metabolism: 3, 3
- NAD Metabolism: 3, 4
- Energy Metabolism: 3, 7
- Phosphate and sulfur: 3, 1
- Glutathione metabolism: 3, 5
- Terpenoid backbone biosynthesis: 3, 2
- Fatty acid synthesis: 3, 3
- Transport of unknown mechanism: 2, 0
- Transport, Golgi: 2, 0
- Transport, eyespot: 2, 0
- Transport, Nuclear: 2, 0
- Pantothenate and CoA biosynthesis: 2, 1
- Alanine, aspartate and glutamate metabolism: 2, 2
- aminophosphonate metabolism: 2, 1
- Glycerolipid metabolism: 2, 5
- beta-Alanine metabolism: 2, 3
- ROS Detoxification: 2, 2
- Aromatic Compounds Degradation, Phenylacetyl CoA Catabolom: 2, 2
- Fatty acid biosynthesis: 2, 0
- Pyrimidine catabolism: 2, 0
- Riboflavin metabolism: 2, 3
- Membrane bioenergetics: 2, 1
- PEP-dependent transporter: 2, 1
- Vitamin B12 and protoheme metabolism: 2, 0
- Calvin cycle/Pentose phosphate pathway: 2, 2
- Polyprenyl Metabolism: 2, 2
- Channel-type facilitator: 2, 1
- Biomass and maintenance functions: 2, 1
- Thiamine metabolism: 2, 1
- Cell Wall/Membrane/Envelope Metabolism: 2, 2
- UREA CYCLE: 2, 4
- Arabinogalactan biosynthesis: 2, 0
- D-Alanine metabolism: 1, 0
- Transport, Vacuolar: 1, 0
- Transport, cytosol: 1, 0
- Transport, Golgi Apparatus: 1, 0
- Transport, thylakoid lumen: 1, 0
- Transport, Glycosomal: 1, 0
- Transport, nucleus: 1, 0
- 1 2 Propanediol Catabolism: 1, 0
- Benzoate degradation: 1, 2
- Urea cycle and metabolism of amino groups: 1, 3
- Cofactor and Prosthetic Group Biosynthesis, Thiamine Metabolism: 1, 0
- PHB byosynthesis: 1, 1
- Aminosugars metabolism: 1, 0
- Energy Production and Conversion: 1, 1
- Alternate Carbon, Butanediol Metabolism: 1, 2
- Vitamins & Cofactor Biosynthesis: 1, 0
- Coenzymes and prosthetic groups: 1, 1
- Purine metabolism (De novo): 1, 1
- Cofactor and Prosthetic Group Biosynthesis, Pantothenate and CoA Biosynthesis: 1, 1
- Pentose and glucuronate interconversions: 1, 1
- Alternate Carbon and Nitrogen source, Nucleotide Metabolism: 1, 0
- Cellulose Metabolism: 1, 1
- Carbon metabolism: 1, 3
- Sulfite metabolism: 1, 1
- Alternate Carbon and Nitrogen source, Ectoine Metabolism: 1, 1
- Pyrimidine metabolism: 1, 0
- Folate biosynthesis: 1, 1
- Methane metabolism: 1, 5
- Photosynthesis: 1, 1
- Glycolysis: 1, 1
- Galactose metabolism: 1, 0
- One carbon pool by folate: 1, 2
- Membrane Metabolism: 1, 0
- Glutamate metabolism;Nitrogen metabolism: 1, 1
- Amino acid metabolism: Alanine, Aspartate and Glutamate metabolism: 1, 1
- Phenylacetyl-CoA pathway: 1, 2
- Cholesterol metabolism: 1, 1
- Aromatic Compounds Degradation, Toluene Pathway: 1, 0
- Styrene degradation: 1, 0
- Inorganic polyphosphates metabolism: 1, 1
- Fatty acid elongation: 1, 4
- L-alpha-aminoadipic acid (L-AAA) biosynthesis: 1, 0
- Terpenoid Biosynthesis: 1, 1
- Inositol phosphate metabolism: 1, 1
- Inositol Metabolism: 1, 1
- Nicotinate and nicotinamide metabolism: 1, 1
- Other: 1, 0
- Aromatic Acid Breakdown: 1, 2
- Glycolysis / Gluconeogenesis;Pyruvate metabolism: 1, 0
- Gluconeogenesis: 1, 1
- Translation: 1, 1
- Vitamin B6 metabolism: 1, 1
- Pyridoxine Metabolism: 1, 1
- Raffinose Metabolism: 1, 0
- Oxidoreduction of electron transfer metabolites: 1, 1
- Aminosugar metabolism: 1, 0
- Amino sugar and nucleotide sugar metabolism: 1, 0
- Biosynthesis of unsaturated fatty acids: 1, 0
- Fatty acid oxidation: 1, 0

Biomass reaction Biomass reaction: 0.000223 10-Formyltetrahydrofolate [cytosol] + 0.816872 L-Alanine [cytosol] + 0.000223 S-Adenosyl-L-methionine [cytosol] + 0.255798 L-Arginine [cytosol] + 0.252959 L-Asparagine [cytosol] + 0.252959 L-Aspartate [cytosol] + 30 ATP [cytosol] + 0.004952 Calcium [cytosol] + 0.004952 Chloride [cytosol] + 0.000168 Coenzyme A [cytosol] + 2.4e-05 Co2+ [cytosol] + 0.0107373 CTP [cytosol] + 0.006744 Copper [cytosol] + 0.0374722 L-Cysteine [cytosol] + 0.014833 DATP [cytosol] + 0.0154993 DCTP [cytosol] + 0.0240055 DGTP [cytosol] + 0.0133675 DTTP [cytosol] + 0.000223 Flavin adenine dinucleotide oxidized [cytosol] + 0.006388 Fe2+ [cytosol] + 0.007428 Iron (Fe3+) [cytosol] + 0.275321 L-Glutamine [cytosol] + 0.275321 L-Glutamate [cytosol] + 0.637966 Glycine [cytosol] + 0.0165902 GTP [cytosol] + 30 H2O [cytosol] + 0.093522 L-Histidine [cytosol] + 0.245064 L-Isoleucine [cytosol] + 0.18569 Potassium [cytosol] + 0.019456 KDO(2)-lipid IV(A) [periplasm] + 0.480939 L-Leucine [cytosol] + 0.257602 L-Lysine [cytosol] + 0.142675 L-Methionine [cytosol] + 0.008253 Magnesium [cytosol] + 0.000223 5,10-Methylenetetrahydrofolate [cytosol] + 0.000658 Manganese [cytosol] + 0.000223 Menaquinol 8 [cytosol] + 0.013894 Two disacharide linked murein units, pentapeptide crosslinked tetrapeptide (A2pm->D-ala) (middle of chain) [periplasm] + 0.001787 Nicotinamide adenine dinucleotide [cytosol] + 0.000112 Nicotinamide adenine dinucleotide phosphate [cytosol] + 0.017868 Phosphatidylethanolamine (dihexadecanoyl, n-C16:0) [cytosol] + 0.044164 Phosphatidylethanolamine (dihexadecanoyl, n-C16:0) [periplasm] + 0.054154 Phosphatidylethanolamine (dihexadec-9enoyl, n-C16:1) [cytosol] + 0.02106 Phosphatidylethanolamine (dihexadec-9enoyl, n-C16:1) [periplasm] + 0.228463 L-Phenylalanine [cytosol] + 0.000223 Protoheme [cytosol] + 0.289116 L-Proline [cytosol] + 0.000223 Pyridoxal 5'-phosphate [cytosol] + 0.000223 Riboflavin [cytosol] + 0.298559 L-Serine [cytosol] + 0.000223 Siroheme [cytosol] + 0.004126 Sulfate [cytosol] + 0.000223 5,6,7,8-Tetrahydrofolate [cytosol] + 0.000223 Thiamine diphosphate [cytosol] + 0.330852 L-Threonine [cytosol] + 0.0809768 L-Tryptophan [cytosol] + 0.159326 L-Tyrosine [cytosol] + 0.0067754 UTP [cytosol] + 0.410868 L-Valine [cytosol] + 0.000324 Zinc [cytosol] + 0.000605 Two disacharide linked murein units, tripeptide crosslinked tetrapeptide (A2pm->D-ala) (middle of chain) [periplasm] + 0.000279 Acetyl-CoA [cytosol] + 0.001345 Two linked disacharide tetrapeptide and tripeptide murein units (uncrosslinked, middle of chain) [periplasm] + 0.000223 5-Methyltetrahydrofolate [cytosol] + 0.012379 Ammonium [cytosol] + 0.000223 Chorismate [cytosol] + 0.000223 Heme O C49H56FeN4O5 [cytosol] + 0.005381 Two linked disacharide tetrapeptide murein units (uncrosslinked, middle of chain) [periplasm] + 0.000223 2-Demethylmenaquinol 8 [cytosol] + 3.1e-05 Malonyl CoA [cytosol] + 0.005448 Two disacharide linked murein units, tetrapeptide corsslinked tetrapeptide (A2pm->D-ala) (middle of chain) [periplasm] + 0.03327 Putrescine [cytosol] + 0.000335 Nicotinamide adenine dinucleotide phosphate - reduced [cytosol] + 7e-06 Molybdate [cytosol] + 4.5e-05 Nicotinamide adenine dinucleotide - reduced [cytosol] + 0.000673 Three disacharide linked murein units (tetrapeptide crosslinked tetrapeptide (A2pm->D-ala) & tetrapeptide corsslinked tetrapeptide (A2pm->D-ala)) (middle of chain) [periplasm] + 9.8e-05 Succinyl-CoA [cytosol] + 0.117367 D-Glucose [cytosol] + 5.42885e-05 Reduced riboflavin [cytosol] + 0.000502314 Nicotinate [cytosol] + 8.60938e-05 (R)-Pantothenate [cytosol] + 0.00229 Cardiolipin (tetrahexadec-9-enoyl, n-C16:1) [periplasm] + 0.010599 Phosphatidylglycerol (dihexadecanoyl, n-C16:0) [periplasm] + 0.002944 Cardiolipin (tetrahexadecanoyl, n-C16:0) [periplasm] + 0.00118 Cardiolipin (tetraoctadec-11-enoyl, n-C18:1) [periplasm] + 0.017704 Phosphatidylethanolamine (dioctadec-11-enoyl, n-C18:1) [periplasm] + 0.008244 Phosphatidylglycerol (dihexadec-9-enoyl, n-C16:1) [periplasm] + 0.000594247 Tetradecanoate (n-C14:0) [cytosol] + 0.0499346 Hexadecanoic acid [cytosol] + 0.00703328 Hexadecenoic acid [cytosol] + 0.131979 Octadecenoic acid [cytosol] + 0.00717397 Octadecanoic acid [cytosol] + 0.644556 D-Fructose [cytosol] + 0.005772 D-Galactose [cytosol] + 0.00577227 D-Xylose [cytosol] + 0.00481012 D-Mannose [cytosol] + 0.0300158 L-Arabinose [cytosol] + 1.31543e-05 Thiamin [cytosol] + 0.00590295 Linoleic acid (all cis C18:2) n-6 [cytosol] + 0.000364192 Gamma-linolenic acid [cytosol] => 30 ADP [cytosol] + 30 H+ [cytosol] + 30 Phosphate [cytosol] + 0.110381 Diphosphate [cytosol]